One subsystem of 419015.54 (emmamglass/ProbioticsAndWomensHealth), a genome-scale metabolic model of Alloscardovia omnicolens: 17 reactions and 15 genes.
The model file names no subsystems; reactions are grouped by the subsystem or pathway that their identifiers have in BiGG, VMH, KEGG or MetaCyc, so a group may be only a fragment of its pathway.
Identifiers like pms:KNP414_04298 are KEGG genes, often of other species, which seem to stand in for this genome's matching genes.

- Acetyl-CoA + Putrescine -> N-Acetylputrescine + CoA + H+ in the cytosol. Acetyl-Coa:Putrescine N-Acetyltransferase (EC 2.3.1.57), encoded by pms:KNP414_04298 or jpo:G7058_08720.
- 4-Guanidinobutanamide + H2O -> 4-Guanidinobutanoate + NH3 in the cytosol. 4-Guanidinobutanamide amidohydrolase (EC 3.5.1.4), encoded by lagg:B0E33_10030 or vei:Veis_0353.
- N-Acetylornithine + 2-Oxoglutarate <-> 2-Acetamido-5-oxopentanoate + L-Glutamate in the cytosol. 2-N-acetyl-L-ornithine:2-oxoglutarate 5-aminotransferase (EC 2.6.1.11), encoded by bado:BBMN23_1061.
- (2S,4R)-2-amino-4-hydroxypentanedioate + 2-Oxoglutarate <-> (2R)-2-hydroxy-4-oxopentanedioate + L-Glutamate in the cytosol. L-erythro-4-Hydroxyglutamate:2-oxoglutarate aminotransferase (EC 2.6.1.1, 2.6.1.23), encoded by bgx:ESN35_09405.
- L-Glutamate + N-Acetylornithine <-> Ornithine + N-Acetyl-L-glutamate in the cytosol. 2-N-acetyl-L-ornithine:L-glutamate N-acetyltransferase (EC 2.3.1.35), encoded by bln:Blon_1880.
- Ornithine -> L-Proline + NH3 in the cytosol. L-Ornithine Ammonia-Lyase (Cyclizing; L-Proline-Forming) (EC 4.3.1.12), encoded by car:cauri_1343.
- L-Proline -> D-Proline in the cytosol. Proline Racemase (EC 5.1.1.4), encoded by hdi:HDIA_0807.
- NADP + L-Proline <-> 1-Pyrroline-5-carboxylate + NADPH + 2 H+ in the cytosol. 1-pyrroline-5-carboxylate reductase (EC 1.5.1.2), encoded by elim:B2M23_13430.
- NAD + L-Proline <-> NADH + 2 H+ + 1-Pyrroline-5-carboxylate in the cytosol. 1-pyrroline-5-carboxylate reductase (EC 1.5.1.2), encoded by elim:B2M23_13430.
- Ornithine + Carbamoylphosphate -> Citrulline + Phosphate + H+ in the cytosol. Carbamoyl-phosphate:L-ornithine carbamoyltransferase (EC 2.1.3.3), encoded by bgx:ESN35_06985.
- N-Acetyl-L-glutamate + ATP <-> n-acetylglutamyl-phosphate + ADP in the cytosol. ACETYLGLUTKIN-RXN (EC 2.7.2.8), encoded by blj:BLD_0814.
- NADPH + H+ + n-acetylglutamyl-phosphate <-> NADP + Phosphate + 2-Acetamido-5-oxopentanoate in the cytosol. N-Acetyl-G-Glutamyl-Phosphate Reductase, Irreversible, Mitochondrial (EC 1.2.1.38), encoded by bpsc:BBPC_1043.
- Acetyl-CoA + L-Glutamate -> CoA + H+ + N-Acetyl-L-glutamate in the cytosol. Amino-Acid N-Acetyltransferase (EC 2.3.1.1), encoded by bln:Blon_1880.
- ATP + L-Glutamate <-> ADP + L-Glutamyl 5-phosphate in the cytosol. ATP-L-glutamate 5-phosphotransferase (EC 2.7.2.11), encoded by bgx:ESN35_09410.
- L-Glutamyl 5-phosphate + NADPH + H+ -> L-Glutamate5-semialdehyde + NADP + Phosphate in the cytosol. Glutamate-5-Semialdehyde Dehydrogenase, Glyoxysome (EC 1.2.1.41), encoded by bgx:ESN35_06405.
- trans-4-Hydroxy-L-proline + NAD <-> 3-Hydroxy-L-1-pyrroline-5-carboxylate + NADH + 2 H+ in the cytosol. HPROa (EC 1.5.1.2), encoded by elim:B2M23_13430.
- NADP + trans-4-Hydroxy-L-proline <-> NADPH + 2 H+ + 3-Hydroxy-L-1-pyrroline-5-carboxylate in the cytosol. L-hydroxyproline dehydrogenase (NADP) (EC 1.5.1.2), encoded by elim:B2M23_13430.

Genes: car:cauri_1343, pms:KNP414_04298, jpo:G7058_08720, lagg:B0E33_10030, vei:Veis_0353, bado:BBMN23_1061, bgx:ESN35_06985, blj:BLD_0814, bgx:ESN35_06405, bgx:ESN35_09405, bpsc:BBPC_1043, hdi:HDIA_0807, bln:Blon_1880, bgx:ESN35_09410, elim:B2M23_13430

Subsystem: Arginine and proline metabolism